Cardiolipin Biosynthesis CL(18:4(6Z,9Z,12Z,15Z)/14:0/16:1(9Z)/22:5(7Z,10Z,13Z,16Z,19Z)) (SMP0218891)

Organism: Homo sapiens
Category: Metabolic

Summary
Cardiolipin (CL) is an important component of the inner mitochondrial membrane where it constitutes about 20% of the total lipid composition. It is essential for the optimal function of numerous enzymes that are involved in mitochondrial energy metabolism (Wikipedia). Cardiolipin biosynthesis occurs mainly in the mitochondria, but there also exists an alternative synthesis route for CDP-diacylglycerol that takes place in the endoplasmic reticulum. This second route may supplement this pathway. All membrane-localized enzymes are coloured dark green in the image. First, dihydroxyacetone phosphate (or glycerone phosphate) from glycolysis is used by the cytosolic enzyme glycerol-3-phosphate dehydrogenase [NAD(+)] to synthesize sn-glycerol 3-phosphate. Second, the mitochondrial outer membrane enzyme glycerol-3-phosphate acyltransferase esterifies an acyl-group to the sn-1 position of sn-glycerol 3-phosphate to form 1-acyl-sn-glycerol 3-phosphate (lysophosphatidic acid or LPA). Third, the enzyme 1-acyl-sn-glycerol-3-phosphate acyltransferase converts LPA into phosphatidic acid (PA or 1,2-diacyl-sn-glycerol 3-phosphate) by esterifying an acyl-group to the sn-2 position of the glycerol backbone. PA is then transferred to the inner mitochondrial membrane to continue cardiolipin synthesis. Fourth, magnesium-dependent phosphatidate cytidylyltransferase catalyzes the conversion of PA into CDP-diacylglycerol. Fifth, CDP-diacylglycerol--glycerol-3-phosphate 3-phosphatidyltransferase synthesizes phosphatidylglycerophosphate (PGP). Sixth, phosphatidylglycerophosphatase and protein-tyrosine phosphatase dephosphorylates PGP to form phosphatidylglycerol (PG). Last, cardiolipin synthase catalyzes the synthesis of cardiolipin by transferring a phosphatidyl group from a second CDP-diacylglycerol to PG. It requires a divalent metal cation cofactor.

References
PMID 16678169, PMID 21173190, PMID 22409430, PMID 16460752, PMID 24549054, PMID 7772607, PMID 14702039, PMID 17974005